Pathway: Glycolysis / Gluconeogenesis - Streptococcus suis D9 (serotype 7)
KEGG pathway ssq00010
Organism: Streptococcus suis D9 (serotype 7) (Prokaryotes > Bacteria > Bacilli > Streptococcus)
Derived from the reference map by orthology, which does not show that the pathway is active here.
Class: Metabolism > Carbohydrate metabolism

Glycolysis is the process of converting glucose into pyruvate and generating small amounts of ATP (energy) and NADH (reducing power). It is a central pathway that produces important precursor metabolites: six-carbon compounds of glucose-6P and fructose-6P and three-carbon compounds of glycerone-P, glyceraldehyde-3P, glycerate-3P, phosphoenolpyruvate, and pyruvate. Acetyl-CoA, another important precursor metabolite, is produced by oxidative decarboxylation of pyruvate. When the enzyme genes of this pathway are examined in completely sequenced genomes, the reaction steps of three-carbon compounds from glycerone-P to pyruvate form a conserved core module, which is found in almost all organisms and which sometimes contains operon structures in bacterial genomes. Gluconeogenesis is a synthesis pathway of glucose from noncarbohydrate precursors. It is essentially a reversal of glycolysis with minor variations of alternative paths.

[Glycolysis (Embden-Meyerhof pathway), glucose => pyruvate (module M00001, complete in this genome)]
Step 1: alpha-D-Glucose => alpha-D-Glucose 6-phosphate. ATP + alpha-D-Glucose <=> ADP + alpha-D-Glucose 6-phosphate (R01786, EC 2.7.1.2). Catalysed by glucokinase: glkA1 (SSUD9_0980).
Step 2: alpha-D-Glucose 6-phosphate <=> D-Fructose 6-phosphate (R13199, EC 5.3.1.9). Catalysed by glucose-6-phosphate isomerase: pgi (SSUD9_2069).
Step 3: D-Fructose 6-phosphate => D-Fructose 1,6-bisphosphate. ATP + D-Fructose 6-phosphate <=> ADP + D-Fructose 1,6-bisphosphate (R00756, EC 2.7.1.11). Catalysed by 6-phosphofructokinase 1: pfk (SSUD9_1430).
Step 4: D-Fructose 1,6-bisphosphate <=> Glycerone phosphate + D-Glyceraldehyde 3-phosphate (R01068, EC 4.1.2.13). Catalysed by fructose-bisphosphate aldolase, class II: SSUD9_0366.
Step 5: Glycerone phosphate <=> D-Glyceraldehyde 3-phosphate. D-Glyceraldehyde 3-phosphate <=> Glycerone phosphate (R01015, EC 5.3.1.1). Catalysed by triosephosphate isomerase (TIM): tpiA (SSUD9_0557).
Step 6: D-Glyceraldehyde 3-phosphate <=> 3-Phospho-D-glyceroyl phosphate. D-Glyceraldehyde 3-phosphate + Orthophosphate + NAD+ <=> 3-Phospho-D-glyceroyl phosphate + NADH + H+ (R01061, EC 1.2.1.12). Catalysed by glyceraldehyde 3-phosphate dehydrogenase (phosphorylating): plr (SSUD9_0161).
Step 7: 3-Phospho-D-glyceroyl phosphate <=> 3-Phospho-D-glycerate. ATP + 3-Phospho-D-glycerate <=> ADP + 3-Phospho-D-glyceroyl phosphate (R01512, EC 2.7.2.3). Catalysed by phosphoglycerate kinase: pgk (SSUD9_0163).
Step 8: 3-Phospho-D-glycerate <=> 2-Phospho-D-glycerate. 2-Phospho-D-glycerate <=> 3-Phospho-D-glycerate (R01518, EC 5.4.2.11). Catalysed by 2,3-bisphosphoglycerate-dependent phosphoglycerate mutase: gpmA (SSUD9_1648).
Step 9: 2-Phospho-D-glycerate <=> Phosphoenolpyruvate. 2-Phospho-D-glycerate <=> Phosphoenolpyruvate + H2O (R00658, EC 4.2.1.11). Catalysed by enolase 1/2/3: eno (SSUD9_1510).
Step 10: Phosphoenolpyruvate => Pyruvate. ATP + Pyruvate <=> ADP + Phosphoenolpyruvate (R00200, EC 2.7.1.40). Catalysed by pyruvate kinase: SSUD9_1429.

[Pyruvate oxidation, pyruvate => acetyl-CoA (module M00307, complete in this genome)]
Step 1: Pyruvate + Thiamin diphosphate => 2-(alpha-Hydroxyethyl)thiamine diphosphate. Pyruvate + Thiamin diphosphate <=> 2-(alpha-Hydroxyethyl)thiamine diphosphate + CO2 (R00014, EC 1.2.4.1). Catalysed by pyruvate dehydrogenase E1 component subunit alpha: pdhA (SSUD9_1866); pyruvate dehydrogenase E1 component subunit beta: pdhB (SSUD9_1865).
Step 2: 2-(alpha-Hydroxyethyl)thiamine diphosphate + Enzyme N6-(lipoyl)lysine <=> [Dihydrolipoyllysine-residue acetyltransferase] S-acetyldihydrolipoyllysine + Thiamin diphosphate (R03270, EC 1.2.4.1). Catalysed by pyruvate dehydrogenase E1 component subunit alpha: pdhA; pyruvate dehydrogenase E1 component subunit beta: pdhB.
Step 3: [Dihydrolipoyllysine-residue acetyltransferase] S-acetyldihydrolipoyllysine <=> Acetyl-CoA + Enzyme N6-(dihydrolipoyl)lysine. Acetyl-CoA + Enzyme N6-(dihydrolipoyl)lysine <=> CoA + [Dihydrolipoyllysine-residue acetyltransferase] S-acetyldihydrolipoyllysine (R02569, EC 2.3.1.12). Catalysed by pyruvate dehydrogenase E2 component (dihydrolipoyllysine-residue acetyltransferase): SSUD9_1864.
Alternative to steps 1-3: Pyruvate => Acetyl-CoA. Pyruvate + CoA + NAD+ <=> Acetyl-CoA + CO2 + NADH + H+ (R00209, EC 1.2.1.104). Catalysed by pyruvate dehydrogenase E1 component subunit alpha: pdhA; pyruvate dehydrogenase E1 component subunit beta: pdhB; dihydrolipoyl dehydrogenase: acoL (SSUD9_1863); pyruvate dehydrogenase E2 component (dihydrolipoyllysine-residue acetyltransferase): SSUD9_1864.
Step 4: Enzyme N6-(dihydrolipoyl)lysine <=> Enzyme N6-(lipoyl)lysine. Enzyme N6-(dihydrolipoyl)lysine + NAD+ <=> Enzyme N6-(lipoyl)lysine + NADH + H+ (R07618, EC 1.8.1.4). Catalysed by dihydrolipoyl dehydrogenase: acoL.

[Further reactions]
alpha-D-Glucose <=> beta-D-Glucose (R01602, EC 5.1.3.3). Catalysed by aldose 1-epimerase: SSUD9_0473.
beta-D-Glucose => beta-D-Glucose 6-phosphate. ATP + beta-D-Glucose <=> ADP + beta-D-Glucose 6-phosphate (R01600, EC 2.7.1.2). Catalysed by glucokinase: glkA1.
alpha-D-Glucose 6-phosphate <=> beta-D-Glucose 6-phosphate (R02739, EC 5.3.1.9). Catalysed by glucose-6-phosphate isomerase: pgi.
alpha-D-Glucose 6-phosphate <=> beta-D-Fructose 6-phosphate (R02740, EC 5.3.1.9). Catalysed by glucose-6-phosphate isomerase: pgi.
(S)-Lactate <=> Pyruvate. (S)-Lactate + NAD+ <=> Pyruvate + NADH + H+ (R00703, EC 1.1.1.27). Catalysed by L-lactate dehydrogenase: ldh (SSUD9_1250).
Ethanol <=> Acetaldehyde. Ethanol + NAD+ <=> Acetaldehyde + NADH + H+ (R00754, EC 1.1.1.1). Catalysed by acetaldehyde dehydrogenase / alcohol dehydrogenase: SSUD9_0306; alcohol dehydrogenase, propanol-preferring: adhP (SSUD9_0305).
D-Glucose 1-phosphate <=> alpha-D-Glucose 6-phosphate (R00959, EC 5.4.2.2). Catalysed by phosphoglucomutase: SSUD9_0860.
D-Glucose => alpha-D-Glucose 6-phosphate. Protein N(pi)-phospho-L-histidine + D-Glucose <=> Protein histidine + alpha-D-Glucose 6-phosphate (R02738, EC 2.7.1.199). Catalysed by glucose PTS system EIICB or EIICBA component: SSUD9_0583.
Salicin 6-phosphate => beta-D-Glucose 6-phosphate. Salicin 6-phosphate + H2O <=> Salicyl alcohol + beta-D-Glucose 6-phosphate (R05134, EC 3.2.1.86). Catalysed by 6-phospho-beta-glucosidase: SSUD9_2095; 6-phospho-beta-glucosidase: SSUD9_0187, SSUD9_1498, SSUD9_1607, SSUD9_1840, SSUD9_1843, SSUD9_1853, SSUD9_1855, SSUD9_2094.
Arbutin 6-phosphate => beta-D-Glucose 6-phosphate. Arbutin 6-phosphate + H2O <=> Hydroquinone + beta-D-Glucose 6-phosphate (R05133, EC 3.2.1.86). Catalysed by 6-phospho-beta-glucosidase: SSUD9_2095; 6-phospho-beta-glucosidase: SSUD9_0187, SSUD9_1498, SSUD9_1607, SSUD9_1840, SSUD9_1843, SSUD9_1853, SSUD9_1855, SSUD9_2094.

[Compounds on the reference map, across all species]
Pyruvate; Acetyl-CoA; D-Glucose; Acetate; Oxaloacetate; Thiamin diphosphate; Phosphoenolpyruvate; Acetaldehyde; D-Fructose 6-phosphate; D-Glucose 1-phosphate; Glycerone phosphate; D-Glyceraldehyde 3-phosphate; (S)-Lactate; 3-Phospho-D-glycerate; beta-D-Glucose; 3-Phospho-D-glyceroyl phosphate; alpha-D-Glucose; D-Fructose 1,6-bisphosphate; Ethanol; 2-Phospho-D-glycerate; alpha-D-Glucose 6-phosphate; 2,3-Bisphospho-D-glycerate; beta-D-Glucose 6-phosphate; Salicin; 2-(alpha-Hydroxyethyl)thiamine diphosphate; Arbutin; Arbutin 6-phosphate; Salicin 6-phosphate; Enzyme N6-(lipoyl)lysine; Enzyme N6-(dihydrolipoyl)lysine; [Dihydrolipoyllysine-residue acetyltransferase] S-acetyldihydrolipoyllysine

[Modules complete in this genome]
Glycolysis, core module involving three-carbon compounds (M00002)
Glycolysis (Embden-Meyerhof pathway), glucose => pyruvate (M00001)
Pyruvate oxidation, pyruvate => acetyl-CoA (M00307)

[Related pathways]
Citrate cycle (TCA cycle); Pentose phosphate pathway; Starch and sucrose metabolism; Pyruvate metabolism; Propanoate metabolism; Carbon fixation by Calvin cycle
